# Metabolic pathways - Listeria monocytogenes SLCC5850 (serotype 1/2a) (part 5 of 6)
KEGG pathway lmoc01100
Organism: Listeria monocytogenes SLCC5850 (serotype 1/2a) (Prokaryotes > Bacteria > Bacilli > Listeria)
Projected from a reference pathway through KEGG orthologs, so not all of it need apply to this organism.

[Further reactions]
  dGTP <=> Deoxyguanosine. dGTP + H2O <=> Deoxyguanosine + Triphosphate (R01856, EC 3.1.5.1). Catalysed by dGTPase: dgt (LMOSLCC5850_2669).
  Deoxyguanosine <=> dGMP. dGMP + H2O <=> Deoxyguanosine + Orthophosphate (R01968, EC 3.1.3.5). Catalysed by 5'-nucleotidase: LMOSLCC5850_0126.
  Deoxyguanosine <=> Guanine. Deoxyguanosine + Orthophosphate <=> Guanine + 2-Deoxy-D-ribose 1-phosphate (R01969, EC 2.4.2.1). Catalysed by purine-nucleoside phosphorylase: punA; purine-nucleoside phosphorylase: deoD.
  GTP <=> dGTP. GTP + Formate <=> dGTP + CO2 + H2O (R11633, EC 1.1.98.6). Catalysed by ribonucleoside-triphosphate reductase (formate): nrdD (LMOSLCC5850_0271).
  Dihydrofolate <=> Folate. Dihydrofolate + NAD+ <=> Folate + NADH + H+ (R02235, EC 1.5.1.3). Catalysed by dihydrofolate reductase: folA.
  Folate <=> Tetrahydrofolate. Tetrahydrofolate + 2 NAD+ <=> Folate + 2 NADH + 2 H+ (R00937, EC 1.5.1.3). Catalysed by dihydrofolate reductase: folA.
  Folinic acid <=> 5,10-Methenyltetrahydrofolate. ATP + Folinic acid + H+ <=> ADP + Orthophosphate + 5,10-Methenyltetrahydrofolate (R02301, EC 6.3.3.2). Catalysed by 5-formyltetrahydrofolate cyclo-ligase: LMOSLCC5850_1395.
  Tetrahydrofolate <=> 10-Formyltetrahydrofolate. L-Methionyl-tRNA + 10-Formyltetrahydrofolate <=> Tetrahydrofolate + N-Formylmethionyl-tRNA (R03940, EC 2.1.2.9). Catalysed by methionyl-tRNA formyltransferase: fmt (LMOSLCC5850_1885).
  Tetrahydrofolate <=> 5,10-Methenyltetrahydrofolate. 5'-Phosphoribosylglycinamide + 5,10-Methenyltetrahydrofolate + H2O <=> 5'-Phosphoribosyl-N-formylglycinamide + Tetrahydrofolate (R04326, EC 2.1.2.2). Catalysed by phosphoribosylglycinamide formyltransferase 1: purN.
  Folate <=> Tetrahydrofolate. Tetrahydrofolate + 2 NADP+ <=> Folate + 2 NADPH + 2 H+ (R00940, EC 1.5.1.3). Catalysed by dihydrofolate reductase: folA.
  Dihydrofolate <=> Folate. Dihydrofolate + NADP+ <=> Folate + NADPH + H+ (R02236, EC 1.5.1.3). Catalysed by dihydrofolate reductase: folA.
  L-Methionine <=> Methanethiol. O-Acetyl-L-homoserine + Methanethiol <=> L-Methionine + Acetate (R00651, EC 2.5.1.49). Catalysed by O-acetylhomoserine (thiol)-lyase: cysD (LMOSLCC5850_0588).
  Adenosine <=> Adenine. Adenosine + Orthophosphate <=> Adenine + alpha-D-Ribose 1-phosphate (R01561, EC 2.4.2.1). Catalysed by purine-nucleoside phosphorylase: punA; purine-nucleoside phosphorylase: deoD.
  AMP <=> Adenine. AMP + Diphosphate <=> Adenine + 5-Phospho-alpha-D-ribose 1-diphosphate (R00190, EC 2.4.2.7). Catalysed by adenine phosphoribosyltransferase: apt (LMOSLCC5850_1587).
  dATP <=> dADP. dATP + Pyruvate <=> dADP + Phosphoenolpyruvate (R01138, EC 2.7.1.40). Catalysed by pyruvate kinase: pyk.
  dADP <=> dAMP. ATP + dAMP <=> ADP + dADP (R01547, EC 2.7.4.3). Catalysed by adenylate kinase: adk.
  dAMP <=> Deoxyadenosine. dAMP + H2O <=> Deoxyadenosine + Orthophosphate (R02088, EC 3.1.3.5). Catalysed by 5'-nucleotidase: LMOSLCC5850_0126.
  Deoxyadenosine <=> Adenine. Deoxyadenosine + Orthophosphate <=> Adenine + 2-Deoxy-D-ribose 1-phosphate (R02557, EC 2.4.2.1). Catalysed by purine-nucleoside phosphorylase: punA; purine-nucleoside phosphorylase: deoD.
  ATP <=> dATP. ATP + Formate <=> dATP + CO2 + H2O (R11634, EC 1.1.98.6). Catalysed by ribonucleoside-triphosphate reductase (formate): nrdD.
  Methanesulfonic acid <=> Sulfite. Methanesulfonic acid + Reduced FMN + Oxygen <=> FMN + Sulfite + H2O + Formaldehyde (R10206, EC 1.14.14.34, 1.14.14.5). Catalysed by FMN reductase: LMOSLCC5850_2355.
  L-Methionine <=> L-Methionine S-oxide. L-Methionine + Thioredoxin disulfide + H2O <=> L-Methionine S-oxide + Thioredoxin (R02025, EC 1.8.4.14). Catalysed by L-methionine (R)-S-oxide reductase: LMOSLCC5850_1660.
  Cob(I)yrinate a,c diamide <=> Adenosyl cobyrinate a,c diamide. Cob(I)yrinate a,c diamide + ATP <=> Adenosyl cobyrinate a,c diamide + Triphosphate (R05220, EC 2.5.1.17). Catalysed by cob(I)alamin adenosyltransferase: LMOSLCC5850_1198.
  1-(5'-Phosphoribosyl)-5-amino-4-imidazolecarboxamide <=> 5-Amino-4-imidazolecarboxyamide. 1-(5'-Phosphoribosyl)-5-amino-4-imidazolecarboxamide + Diphosphate <=> 5-Amino-4-imidazolecarboxyamide + 5-Phospho-alpha-D-ribose 1-diphosphate (R04378, EC 2.4.2.7). Catalysed by adenine phosphoribosyltransferase: apt.
  Hypoxanthine <=> Adenine. Adenine + H2O <=> Hypoxanthine + Ammonia (R01244, EC 3.5.4.2). Catalysed by adenine deaminase: adeC (LMOSLCC5850_1804).
  Hypoxanthine <=> Deoxyinosine. Deoxyinosine + Orthophosphate <=> Hypoxanthine + 2-Deoxy-D-ribose 1-phosphate (R02748, EC 2.4.2.1). Catalysed by purine-nucleoside phosphorylase: punA; purine-nucleoside phosphorylase: deoD.
  IMP <=> Hypoxanthine. IMP + Diphosphate <=> Hypoxanthine + 5-Phospho-alpha-D-ribose 1-diphosphate (R01132, EC 2.4.2.8). Catalysed by bifunctional protein TilS/HprT: LMOSLCC5850_0213.
  Dimethylallyl diphosphate <=> tRNA containing 6-isopentenyladenosine. Dimethylallyl diphosphate + tRNA adenine <=> Diphosphate + tRNA containing 6-isopentenyladenosine (R01122, EC 2.5.1.75). Catalysed by tRNA dimethylallyltransferase: miaA (LMOSLCC5850_1353).
  3-Methyl-2-oxobutanoic acid <=> [Dihydrolipoyllysine-residue (2-methylpropanoyl)transferase] S-(2-methylpropanoyl)dihydrolipoyllysine. 3-Methyl-2-oxobutanoic acid + Enzyme N6-(lipoyl)lysine <=> [Dihydrolipoyllysine-residue (2-methylpropanoyl)transferase] S-(2-methylpropanoyl)dihydrolipoyllysine + CO2 (R01701, EC 1.2.4.4). Catalysed by 2-oxoisovalerate dehydrogenase E1 component subunit alpha: bfmBAA; 2-oxoisovalerate dehydrogenase E1 component subunit beta: bfmBAB.
  2-Oxobutanoate <=> Propanoyl-CoA. 2-Oxobutanoate + CoA <=> Propanoyl-CoA + Formate (R06987, EC 2.3.1.54). Catalysed by formate C-acetyltransferase: pflB, LMOSLCC5850_1979.
  2-Oxobutanoate <=> 2-(alpha-Hydroxypropyl)thiamine diphosphate. 2-Oxobutanoate + Thiamin diphosphate <=> 2-(alpha-Hydroxypropyl)thiamine diphosphate + CO2 (R10996, EC 1.2.4.4). Catalysed by 2-oxoisovalerate dehydrogenase E1 component subunit alpha: bfmBAA; 2-oxoisovalerate dehydrogenase E1 component subunit beta: bfmBAB.
  2-(alpha-Hydroxypropyl)thiamine diphosphate <=> Enzyme N6-(S-propyldihydrolipoyl)lysine. 2-(alpha-Hydroxypropyl)thiamine diphosphate + Enzyme N6-(lipoyl)lysine <=> Enzyme N6-(S-propyldihydrolipoyl)lysine + Thiamin diphosphate (R10997, EC 1.2.4.4). Catalysed by 2-oxoisovalerate dehydrogenase E1 component subunit alpha: bfmBAA; 2-oxoisovalerate dehydrogenase E1 component subunit beta: bfmBAB.
  (S)-3-Methyl-2-oxopentanoic acid <=> [Dihydrolipoyllysine-residue (2-methylpropanoyl)transferase] S-(2-methylbutanoyl)dihydrolipoyllysine. (S)-3-Methyl-2-oxopentanoic acid + Enzyme N6-(lipoyl)lysine <=> [Dihydrolipoyllysine-residue (2-methylpropanoyl)transferase] S-(2-methylbutanoyl)dihydrolipoyllysine + CO2 (R04225, EC 1.2.4.4). Catalysed by 2-oxoisovalerate dehydrogenase E1 component subunit alpha: bfmBAA; 2-oxoisovalerate dehydrogenase E1 component subunit beta: bfmBAB.
  (S)-2-Methylbutanoyl-CoA <=> [Dihydrolipoyllysine-residue (2-methylpropanoyl)transferase] S-(2-methylbutanoyl)dihydrolipoyllysine. (S)-2-Methylbutanoyl-CoA + Enzyme N6-(dihydrolipoyl)lysine <=> CoA + [Dihydrolipoyllysine-residue (2-methylpropanoyl)transferase] S-(2-methylbutanoyl)dihydrolipoyllysine (R03174, EC 2.3.1.168). Catalysed by 2-oxoisovalerate dehydrogenase E2 component (dihydrolipoyl transacylase): bfmBB.
  D-Fructose <=> D-Fructose 6-phosphate. ATP + D-Fructose <=> ADP + D-Fructose 6-phosphate (R00760, EC 2.7.1.4). Catalysed by fructokinase: scrK (LMOSLCC5850_0813).
  D-Fructose 1-phosphate <=> Glycerone phosphate. D-Fructose 1-phosphate <=> Glycerone phosphate + D-Glyceraldehyde (R02568, EC 4.1.2.13). Catalysed by fructose-bisphosphate aldolase, class II: LMOSLCC5850_0361, LMOSLCC5850_2198, LMOSLCC5850_2199.
  D-Fructose 1-phosphate <=> D-Fructose 1,6-bisphosphate. ATP + D-Fructose 1-phosphate <=> ADP + D-Fructose 1,6-bisphosphate (R13203, EC 2.7.1.56). Catalysed by 1-phosphofructokinase: LMOSLCC5850_2157, fruB (LMOSLCC5850_2340).
  D-Mannose <=> D-Mannose 6-phosphate. Protein N(pi)-phospho-L-histidine + D-Mannose <=> Protein histidine + D-Mannose 6-phosphate (R02630, EC 2.7.1.191). Catalysed by mannose PTS system EIIA component: LMOSLCC5850_0021, LMOSLCC5850_0784, LMOSLCC5850_2059; mannose PTS system EIIAB component: manL (LMOSLCC5850_0092); mannose PTS system EIIC component: LMOSLCC5850_0023, manM (LMOSLCC5850_0093), LMOSLCC5850_0782; mannose PTS system EIID component: LMOSLCC5850_0024, manN (LMOSLCC5850_0094), LMOSLCC5850_0781.
  D-Fructose <=> D-Fructose 1-phosphate. Protein N(pi)-phospho-L-histidine + D-Fructose <=> Protein histidine + D-Fructose 1-phosphate (R03232, EC 2.7.1.202). Catalysed by fructose PTS system EIIA component: LMOSLCC5850_0359, LMOSLCC5850_0401, LMOSLCC5850_0428, LMOSLCC5850_0625, LMOSLCC5850_2202; fructose PTS system EIIB component: LMOSLCC5850_0402, LMOSLCC5850_0429, LMOSLCC5850_2201; fructose PTS system EIIBC or EIIC component: LMOSLCC5850_0360, LMOSLCC5850_0403, LMOSLCC5850_0430, LMOSLCC5850_2200, fruA (LMOSLCC5850_2339), LMOSLCC5850_2746.
  alpha-D-Glucose <=> beta-D-Glucose (R01602, EC 5.1.3.3). Catalysed by aldose 1-epimerase: mro.
  beta-D-Glucose <=> beta-D-Glucose 6-phosphate. ATP + beta-D-Glucose <=> ADP + beta-D-Glucose 6-phosphate (R01600, EC 2.7.1.2). Catalysed by glucokinase: glcK.
  alpha-D-Glucose <=> Dextrin. Dextrin + H2O <=> D-Glucose + Dextrin (R01791, EC 3.2.1.10). Catalysed by oligo-1,6-glucosidase: malL-1 (LMOSLCC5850_0178).
  alpha-D-Glucose 6-phosphate <=> alpha-D-Glucose. Protein N(pi)-phospho-L-histidine + D-Glucose <=> Protein histidine + alpha-D-Glucose 6-phosphate (R02738, EC 2.7.1.199). Catalysed by sugar PTS system EIIA component: LMOSLCC5850_1023.
  CMP <=> Cytidine. CMP + H2O <=> Cytidine + Orthophosphate (R00511, EC 3.1.3.5). Catalysed by 5'-nucleotidase: LMOSLCC5850_0126.
  Cytidine <=> Uridine. Cytidine + H2O <=> Uridine + Ammonia (R01878, EC 3.5.4.5). Catalysed by cytidine deaminase: cdd (LMOSLCC5850_1523).
  Uracil <=> Pseudouridine 5'-phosphate. Uracil + D-Ribose 5-phosphate <=> Pseudouridine 5'-phosphate + H2O (R01055, EC 4.2.1.70). Catalysed by pseudouridylate synthase: LMOSLCC5850_2344.
  Cytidine <=> Cytosine. Cytidine + Orthophosphate <=> Cytosine + alpha-D-Ribose 1-phosphate (R02296, EC 2.4.2.2). Catalysed by pyrimidine-nucleoside phosphorylase: pyn.
  CMP <=> Cytidine. ATP + Cytidine <=> ADP + CMP (R00513, EC 2.7.1.48). Catalysed by uridine kinase: udk (LMOSLCC5850_1559).
  CMP <=> Cytidine. UTP + Cytidine <=> UDP + CMP (R00516). Catalysed by uridine kinase: udk.
  CMP <=> Cytidine. GTP + Cytidine <=> GDP + CMP (R00517, EC 2.7.1.48). Catalysed by uridine kinase: udk.
  CMP <=> Cytidine. dATP + Cytidine <=> dADP + CMP (R01548). Catalysed by uridine kinase: udk.
  CMP <=> Cytidine. dGTP + Cytidine <=> dGDP + CMP (R02091). Catalysed by uridine kinase: udk.
  CMP <=> Cytidine. dCTP + Cytidine <=> dCDP + CMP (R02371). Catalysed by uridine kinase: udk.
  CMP <=> Cytidine. dUTP + Cytidine <=> dUDP + CMP (R02372). Catalysed by uridine kinase: udk.
  CDP <=> CMP. ATP + CMP <=> ADP + CDP (R00512, EC 2.7.4.25). Catalysed by CMP/dCMP kinase: cmk (LMOSLCC5850_2001).
  dUDP <=> dUMP. ATP + dUMP <=> ADP + dUDP (R02098, EC 2.7.4.9). Catalysed by dTMP kinase: tmk.
  dUMP <=> dCMP. dCMP + H2O <=> dUMP + Ammonia (R01663, EC 3.5.4.12). Catalysed by dCMP deaminase: comEB (LMOSLCC5850_1545).
  dUTP <=> UTP. UTP + Formate <=> dUTP + CO2 + H2O (R11635, EC 1.1.98.6). Catalysed by ribonucleoside-triphosphate reductase (formate): nrdD.
  CTP <=> dCTP. CTP + Formate <=> dCTP + CO2 + H2O (R11636, EC 1.1.98.6). Catalysed by ribonucleoside-triphosphate reductase (formate): nrdD.
  D-Lysine <=> 6-Amino-2-oxohexanoate. D-Lysine + 2-Oxo acid <=> 6-Amino-2-oxohexanoate + D-Amino acid (R02851, EC 2.6.1.21). Catalysed by D-alanine transaminase: dat.
  L-Serine <=> Dehydroalanine. L-Serine <=> Dehydroalanine + H2O (R00590, EC 4.3.1.17). Catalysed by L-serine dehydratase: sdhA, sdhB.
  L-Serine <=> 5,10-Methylenetetrahydromethanopterin. L-Serine + 5,6,7,8-Tetrahydromethanopterin <=> 5,10-Methylenetetrahydromethanopterin + Glycine + H2O (R09099, EC 2.1.2.1). Catalysed by glycine hydroxymethyltransferase: glyA.
  Chitin <=> N-Acetyl-D-glucosamine. Chitin + H2O <=> N-Acetyl-D-glucosamine + Chitin (R01206, EC 3.2.1.14). Catalysed by chitinase: chiA (LMOSLCC5850_0101), LMOSLCC5850_1945.
  Chitin <=> Chitobiose. Chitin + H2O <=> Chitobiose + Chitin (R02334, EC 3.2.1.14). Catalysed by chitinase: chiA, LMOSLCC5850_1945.
  Uroporphyrinogen I <=> Coproporphyrinogen I. Uroporphyrinogen I <=> Coproporphyrinogen I + 4 CO2 (R04972, EC 4.1.1.37). Catalysed by uroporphyrinogen decarboxylase: hemE.
  Heme <=> Heme O. Heme + H2O + trans,trans-Farnesyl diphosphate <=> Heme O + Diphosphate (R07411, EC 2.5.1.141). Catalysed by heme o synthase: ctaB (LMOSLCC5850_2118).
  Heme O <=> Heme A. Heme O + H2O + 2 Acceptor <=> Heme A + 2 Reduced acceptor (R07412, EC 1.17.99.9). Catalysed by heme a synthase: ctaA (LMOSLCC5850_2119).
  Hydroxyproline <=> L-1-Pyrroline-3-hydroxy-5-carboxylate. Hydroxyproline + NAD+ <=> L-1-Pyrroline-3-hydroxy-5-carboxylate + NADH + H+ (R03291, EC 1.5.1.2). Catalysed by pyrroline-5-carboxylate reductase: proC, proG.
  Hydroxyproline <=> L-1-Pyrroline-3-hydroxy-5-carboxylate. Hydroxyproline + NADP+ <=> L-1-Pyrroline-3-hydroxy-5-carboxylate + NADPH + H+ (R03293, EC 1.5.1.2). Catalysed by pyrroline-5-carboxylate reductase: proC, proG.
  alpha-D-Ribose 1-phosphate <=> D-Ribose 5-phosphate (R01057, EC 5.4.2.2, 5.4.2.7). Catalysed by phosphoglucomutase: LMOSLCC5850_2478; phosphopentomutase: deoB (LMOSLCC5850_2015).
  UMP <=> Uridine. UMP + H2O <=> Uridine + Orthophosphate (R00963, EC 3.1.3.5). Catalysed by 5'-nucleotidase: LMOSLCC5850_0126.
  UMP <=> Uracil. UMP + Diphosphate <=> Uracil + 5-Phospho-alpha-D-ribose 1-diphosphate (R00966, EC 2.4.2.9). Catalysed by uracil phosphoribosyltransferase: upp (LMOSLCC5850_2542); pyrimidine operon attenuation protein / uracil phosphoribosyltransferase: pyrR (LMOSLCC5850_1902).
  UMP <=> Uridine. UTP + Uridine <=> UDP + UMP (R00967). Catalysed by uridine kinase: udk.
  UMP <=> Uridine. GTP + Uridine <=> GDP + UMP (R00968, EC 2.7.1.48). Catalysed by uridine kinase: udk.
  UMP <=> Uridine. ITP + Uridine <=> IDP + UMP (R00970). Catalysed by uridine kinase: udk.
  UMP <=> Uridine. dGTP + Uridine <=> dGDP + UMP (R01880). Catalysed by uridine kinase: udk.
  UMP <=> Uridine. dTTP + Uridine <=> dTDP + UMP (R02097). Catalysed by uridine kinase: udk.
  UMP <=> Uridine. dCTP + Uridine <=> dCDP + UMP (R02327). Catalysed by uridine kinase: udk.
  UMP <=> Uridine. dUTP + Uridine <=> dUDP + UMP (R02332). Catalysed by uridine kinase: udk.
  Thiamin diphosphate <=> Thiamin monophosphate. Thiamin diphosphate + H2O <=> Thiamin monophosphate + Orthophosphate (R00615, EC 3.6.1.-). Catalysed by ribosome biogenesis GTPase / thiamine phosphate phosphatase: LMOSLCC5850_1391, LMOSLCC5850_1881.
  Thiamin diphosphate <=> Thiamin triphosphate. Thiamin diphosphate + ADP <=> Thiamin triphosphate + AMP (R11319, EC 2.7.4.3). Catalysed by adenylate kinase: adk.
  1-Phosphatidyl-D-myo-inositol <=> Inositol 1-phosphate. 1-Phosphatidyl-D-myo-inositol + H2O <=> Inositol 1-phosphate + 1,2-Diacyl-sn-glycerol (R03332, EC 3.1.4.3, 4.6.1.13). Catalysed by phospholipase C: plcB (LMOSLCC5850_0199); 1-phosphatidylinositol phosphodiesterase: plcA (LMOSLCC5850_0195).
  Inositol 1-phosphate <=> myo-Inositol. Inositol 1-phosphate + H2O <=> myo-Inositol + Orthophosphate (R01185, EC 3.1.3.25). Catalysed by myo-inositol-1(or 4)-monophosphatase: LMOSLCC5850_1072.
  3D-3,5/4-Trihydroxycyclohexane-1,2-dione <=> 5-Deoxy-D-glucuronate. 3D-3,5/4-Trihydroxycyclohexane-1,2-dione + H2O <=> 5-Deoxy-D-glucuronate (R08603, EC 3.7.1.22). Catalysed by 3D-(3,5/4)-trihydroxycyclohexane-1,2-dione acylhydrolase (decyclizing): iolD (LMOSLCC5850_0389).
  5-Deoxy-D-glucuronate <=> 2-Deoxy-5-keto-D-gluconic acid (R08503, EC 5.3.1.30). Catalysed by 5-deoxy-glucuronate isomerase: iolB (LMOSLCC5850_0387).
  Links Menaquinol and Menaquinone. 2 Menaquinol + Oxygen + n H+ <=> 2 Menaquinone + 2 H2O + n H+ (R09492, EC 7.1.1.5). Catalysed by cytochrome aa3-600 menaquinol oxidase subunit II: qoxA (LMOSLCC5850_0013); cytochrome aa3-600 menaquinol oxidase subunit I: qoxB (LMOSLCC5850_0014); cytochrome aa3-600 menaquinol oxidase subunit III: qoxC (LMOSLCC5850_0015); cytochrome aa3-600 menaquinol oxidase subunit IV: qoxD (LMOSLCC5850_0016).
  Menaquinone <=> Menaquinol. Menaquinone + H+ + NADH <=> Menaquinol + NAD+ (R02964, EC 1.6.5.2). Catalysed by NAD(P)H dehydrogenase (quinone): LMOSLCC5850_1851; NAD(P)H dehydrogenase (quinone): LMOSLCC5850_0439.
  2-Polyprenyl-6-methoxy-1,4-benzoquinone <=> 2-Polyprenyl-3-methyl-6-methoxy-1,4-benzoquinone. 2-Polyprenyl-6-methoxy-1,4-benzoquinone + S-Adenosyl-L-methionine <=> 2-Polyprenyl-3-methyl-6-methoxy-1,4-benzoquinone + S-Adenosyl-L-homocysteine (R08774). Catalysed by demethylmenaquinone methyltransferase / 2-methoxy-6-polyprenyl-1,4-benzoquinol methylase: menH.
  Links Ubiquinol and Ubiquinone. 2 Ubiquinol + Oxygen + 4 H+ <=> 2 Ubiquinone + 2 H2O + 4 H+ (R11325, EC 7.1.1.7). Catalysed by cytochrome bd ubiquinol oxidase subunit I: cydA (LMOSLCC5850_2731); cytochrome bd ubiquinol oxidase subunit II: cydB (LMOSLCC5850_2730).
  meso-2,6-Diaminoheptanedioate <=> UDP-N-acetylmuramoyl-L-alanyl-gamma-D-glutamyl-meso-2,6-diaminopimelate. ATP + UDP-N-acetylmuramoyl-L-alanyl-D-glutamate + meso-2,6-Diaminoheptanedioate <=> ADP + Orthophosphate + UDP-N-acetylmuramoyl-L-alanyl-gamma-D-glutamyl-meso-2,6-diaminopimelate (R02788, EC 6.3.2.13). Catalysed by UDP-N-acetylmuramoyl-L-alanyl-D-glutamate--2,6-diaminopimelate ligase: murE (LMOSLCC5850_2100).
  UDP-N-acetylmuramoyl-L-alanyl-gamma-D-glutamyl-meso-2,6-diaminopimelate <=> UDP-N-acetylmuramoyl-L-alanyl-D-glutamyl-6-carboxy-L-lysyl-D-alanyl-D-alanine. ATP + UDP-N-acetylmuramoyl-L-alanyl-gamma-D-glutamyl-meso-2,6-diaminopimelate + D-Alanyl-D-alanine <=> ADP + Orthophosphate + UDP-N-acetylmuramoyl-L-alanyl-D-glutamyl-6-carboxy-L-lysyl-D-alanyl-D-alanine (R04617, EC 6.3.2.10). Catalysed by UDP-N-acetylmuramoyl-tripeptide--D-alanyl-D-alanine ligase: murF (LMOSLCC5850_0855).
  UDP-N-acetylmuramoyl-L-alanyl-D-glutamyl-6-carboxy-L-lysyl-D-alanyl-D-alanine <=> Undecaprenyl-diphospho-N-acetylmuramoyl-L-alanyl-D-glutamyl-meso-2,6-diaminopimeloyl-D-alanyl-D-alanine. UDP-N-acetylmuramoyl-L-alanyl-D-glutamyl-6-carboxy-L-lysyl-D-alanyl-D-alanine + di-trans,poly-cis-Undecaprenyl phosphate <=> UMP + Undecaprenyl-diphospho-N-acetylmuramoyl-L-alanyl-D-glutamyl-meso-2,6-diaminopimeloyl-D-alanyl-D-alanine (R05630, EC 2.7.8.13). Catalysed by phospho-N-acetylmuramoyl-pentapeptide-transferase: mraY (LMOSLCC5850_2099).
  Undecaprenyl-diphospho-N-acetylmuramoyl-L-alanyl-D-glutamyl-meso-2,6-diaminopimeloyl-D-alanyl-D-alanine <=> Undecaprenyl-diphospho-N-acetylmuramoyl-(N-acetylglucosamine)-L-alanyl-D-glutamyl-meso-2,6-diaminopimeloyl-D-alanyl-D-alanine. Undecaprenyl-diphospho-N-acetylmuramoyl-L-alanyl-D-glutamyl-meso-2,6-diaminopimeloyl-D-alanyl-D-alanine + UDP-N-acetyl-alpha-D-glucosamine <=> Undecaprenyl-diphospho-N-acetylmuramoyl-(N-acetylglucosamine)-L-alanyl-D-glutamyl-meso-2,6-diaminopimeloyl-D-alanyl-D-alanine + UDP (R05032, EC 2.4.1.227). Catalysed by UDP-N-acetylglucosamine--N-acetylmuramyl-(pentapeptide) pyrophosphoryl-undecaprenol N-acetylglucosamine transferase: murG (LMOSLCC5850_2097).
  Sucrose <=> D-Glucose + D-Fructose. Sucrose + H2O <=> D-Fructose + D-Glucose (R00801, EC 3.2.1.10, 3.2.1.20). Catalysed by oligo-1,6-glucosidase: malL-1; alpha-glucosidase: LMOSLCC5850_0177.
  alpha,alpha'-Trehalose 6-phosphate <=> D-Glucose. H2O + alpha,alpha'-Trehalose 6-phosphate <=> D-Glucose + D-Glucose 6-phosphate (R00837, EC 3.2.1.93). Catalysed by trehalose-6-phosphate hydrolase: treC-1 (LMOSLCC5850_0861), treC-2 (LMOSLCC5850_1312).
  Cellobiose <=> D-Glucose. Cellobiose + H2O <=> 2 D-Glucose (R00306, EC 3.2.1.21). Catalysed by beta-glucosidase: bglX-1, bglX-2; beta-glucosidase: LMOSLCC5850_0374.
  Cellodextrin <=> Cellobiose. Cellodextrin + (n-2) H2O <=> (n-2) D-Glucose + Cellobiose (R02887, EC 3.2.1.21). Catalysed by beta-glucosidase: bglX-1, bglX-2; beta-glucosidase: LMOSLCC5850_0374.
  beta-D-Glucoside <=> D-Glucose. beta-D-Glucoside + H2O <=> D-Glucose + ROH (R03527, EC 3.2.1.21). Catalysed by beta-glucosidase: bglX-1, bglX-2; beta-glucosidase: LMOSLCC5850_0374.
  L-Xylulose <=> L-Xylulose 1-phosphate. ATP + L-Xylulose <=> ADP + L-Xylulose 1-phosphate (R01902, EC 2.7.1.5). Catalysed by rhamnulokinase: rhaB (LMOSLCC5850_2858).
  L-Xylulose 1-phosphate <=> Glycolaldehyde. L-Xylulose 1-phosphate <=> Glycerone phosphate + Glycolaldehyde (R01785, EC 4.1.2.19). Catalysed by rhamnulose-1-phosphate aldolase: rhaD (LMOSLCC5850_2856).
  O-Succinyl-L-homoserine <=> 2-Oxobutanoate. O-Succinyl-L-homoserine + H2O <=> 2-Oxobutanoate + Succinate + Ammonia (R00999, EC 2.5.1.48). Catalysed by cystathionine gamma-synthase: metC-2.
  O-Succinyl-L-homoserine <=> L-Homocysteine. O-Succinyl-L-homoserine + Hydrogen sulfide <=> L-Homocysteine + Succinate (R01288, EC 2.5.1.48). Catalysed by cystathionine gamma-synthase: metC-2.
  (Indol-3-yl)acetamide <=> Indole-3-acetate. (Indol-3-yl)acetamide + H2O <=> Indole-3-acetate + Ammonia (R03096, EC 3.5.1.4). Catalysed by amidase: LMOSLCC5850_0847, LMOSLCC5850_2614.
  3-Hydroxyanthranilate <=> Cinnavalininate. 2 3-Hydroxyanthranilate + 4 Oxygen <=> Cinnavalininate + 2 Superoxide + 2 Hydrogen peroxide + 2 H+ (R02670, EC 1.11.1.6). Catalysed by catalase: kat (LMOSLCC5850_2796).
  Nicotinate D-ribonucleotide <=> Nicotinate. Nicotinate D-ribonucleotide + Diphosphate + ADP + Orthophosphate <=> Nicotinate + 5-Phospho-alpha-D-ribose 1-diphosphate + ATP + H2O + H+ (R01724, EC 6.3.4.21). Catalysed by nicotinate phosphoribosyltransferase: pncB (LMOSLCC5850_1098).
  Nicotinate <=> Nicotinamide. Nicotinamide + H2O <=> Nicotinate + Ammonia (R01268, EC 3.5.1.19). Catalysed by nicotinamidase/pyrazinamidase: pncA (LMOSLCC5850_2575).
  Nicotinate D-ribonucleotide <=> Nicotinate D-ribonucleoside. Nicotinate D-ribonucleotide + H2O <=> Nicotinate D-ribonucleoside + Orthophosphate (R03346, EC 3.1.3.5). Catalysed by 5'-nucleotidase: LMOSLCC5850_0126.
  Nicotinate D-ribonucleoside <=> Nicotinate. Nicotinate D-ribonucleoside + Orthophosphate <=> Nicotinate + alpha-D-Ribose 1-phosphate + H+ (R02295, EC 2.4.2.1). Catalysed by purine-nucleoside phosphorylase: punA; purine-nucleoside phosphorylase: deoD.
  NAD+ <=> NADP+. ATP + NAD+ <=> ADP + NADP+ (R00104, EC 2.7.1.23). Catalysed by NAD+ kinase: ppnK (LMOSLCC5850_0972), LMOSLCC5850_1651.
  NAD+ <=> Nicotinamide. NAD+ + Histone N6-acetyl-L-lysine + H2O <=> Nicotinamide + Histone-L-lysine + O-Acetyl-ADP-ribose + H+ (R10633, EC 2.3.1.286). Catalysed by NAD-dependent protein deacetylase/lipoamidase: LMOSLCC5850_2752.
  NAD+ <=> Nicotinamide. NAD+ + Protein N6-acetyl-L-lysine + H2O <=> Nicotinamide + Protein lysine + O-Acetyl-ADP-ribose + H+ (R10634, EC 2.3.1.286). Catalysed by NAD-dependent protein deacetylase/lipoamidase: LMOSLCC5850_2752.
  dGDP <=> dGTP. dGTP + Pyruvate <=> dGDP + Phosphoenolpyruvate (R01858, EC 2.7.1.40). Catalysed by pyruvate kinase: pyk.
  dGDP <=> dGMP. ATP + dGMP <=> ADP + dGDP (R02090, EC 2.7.4.8). Catalysed by guanylate kinase: gmk.
  dCDP <=> dCMP. ATP + dCMP <=> ADP + dCDP (R01665, EC 2.7.4.25). Catalysed by CMP/dCMP kinase: cmk.
  Links Enzyme N6-(lipoyl)lysine + 4-Methyl-2-oxopentanoate and [Dihydrolipoyllysine-residue (2-methylpropanoyl)transferase] S-(3-methylbutanoyl)dihydrolipoyllysine. 4-Methyl-2-oxopentanoate + Enzyme N6-(lipoyl)lysine <=> [Dihydrolipoyllysine-residue (2-methylpropanoyl)transferase] S-(3-methylbutanoyl)dihydrolipoyllysine + CO2 (R01702, EC 1.2.4.4). Catalysed by 2-oxoisovalerate dehydrogenase E1 component subunit alpha: bfmBAA; 2-oxoisovalerate dehydrogenase E1 component subunit beta: bfmBAB.
  L-Alanine <=> Pyruvate. L-Alanine + NAD+ + H2O <=> Pyruvate + Ammonia + NADH + H+ (R00396, EC 1.4.1.1). Catalysed by alanine dehydrogenase: ald (LMOSLCC5850_1643).
  L-Alanine <=> D-Alanine (R00401, EC 5.1.1.1). Catalysed by alanine racemase: alr (LMOSLCC5850_0887).
  2,3-Dihydroxytoluene <=> 2-Hydroxy-6-keto-2,4-heptadienoate. 2,3-Dihydroxytoluene + Oxygen <=> 2-Hydroxy-6-keto-2,4-heptadienoate (R04089, EC 1.13.11.2). Catalysed by catechol 2,3-dioxygenase: LMOSLCC5850_0644.
  Formate <=> CO2. Formate + NAD+ <=> H+ + CO2 + NADH (R00519, EC 1.17.1.9). Catalysed by formate dehydrogenase major subunit: fdhF (LMOSLCC5850_2591).
  L-Citrulline <=> L-Arginine. L-Arginine + H2O <=> L-Citrulline + Ammonia (R00552, EC 3.5.3.6). Catalysed by arginine deiminase: arcA (LMOSLCC5850_0043).
  4-Guanidinobutanamide <=> 4-Guanidinobutanoate. 4-Guanidinobutanamide + H2O <=> 4-Guanidinobutanoate + Ammonia (R03180, EC 3.5.1.4). Catalysed by amidase: LMOSLCC5850_0847, LMOSLCC5850_2614.
  D-Arginine <=> 5-Guanidino-2-oxopentanoate. D-Arginine + 2-Oxo acid <=> 5-Guanidino-2-oxopentanoate + D-Amino acid (R02924, EC 2.6.1.21). Catalysed by D-alanine transaminase: dat.
  Indole <=> L-Tryptophan. L-Serine + Indole <=> L-Tryptophan + H2O (R00674, EC 4.2.1.20). Catalysed by tryptophan synthase alpha chain: trpA; tryptophan synthase beta chain: trpB.
  Pyridoxamine phosphate <=> Pyridoxamine. ATP + Pyridoxamine <=> ADP + Pyridoxamine phosphate (R02493, EC 2.7.1.35). Catalysed by pyridoxine kinase: thiD-2.
  D-Gluconic acid <=> 6-Phospho-D-gluconate. ATP + D-Gluconic acid <=> ADP + 6-Phospho-D-gluconate (R01737, EC 2.7.1.12). Catalysed by gluconokinase: gntK (LMOSLCC5850_2725).
  O-Phospho-L-serine <=> L-Cysteine. O-Phospho-L-serine + Hydrogen sulfide <=> L-Cysteine + Orthophosphate (R07274, EC 2.5.1.47). Catalysed by cysteine synthase: cysK.
  Thiamine <=> 5-(2-Hydroxyethyl)-4-methylthiazole + 4-Amino-5-hydroxymethyl-2-methylpyrimidine. Thiamine + H2O <=> 4-Amino-5-hydroxymethyl-2-methylpyrimidine + 5-(2-Hydroxyethyl)-4-methylthiazole + H+ (R02133, EC 3.5.99.2). Catalysed by thiaminase (transcriptional activator TenA): LMOSLCC5850_0318.
  4-Amino-5-aminomethyl-2-methylpyrimidine <=> 4-Amino-5-hydroxymethyl-2-methylpyrimidine. 4-Amino-5-aminomethyl-2-methylpyrimidine + H2O <=> 4-Amino-5-hydroxymethyl-2-methylpyrimidine + Ammonia (R09993, EC 3.5.99.2). Catalysed by thiaminase (transcriptional activator TenA): LMOSLCC5850_0318.
  Thymine <=> Thymidine. Thymidine + Orthophosphate <=> Thymine + 2-Deoxy-D-ribose 1-phosphate (R01570, EC 2.4.2.2). Catalysed by pyrimidine-nucleoside phosphorylase: pyn.
  Thymidine <=> dTMP. ATP + Thymidine <=> ADP + dTMP (R01567, EC 2.7.1.21). Catalysed by thymidine kinase: tdk (LMOSLCC5850_2548).
  Thymidine <=> dTMP. dTMP + H2O <=> Thymidine + Orthophosphate (R01569, EC 3.1.3.5). Catalysed by 5'-nucleotidase: LMOSLCC5850_0126.
  Biotin <=> Biotinyl-5'-AMP. ATP + Biotin <=> Diphosphate + Biotinyl-5'-AMP (R01074, EC 6.3.4.15). Catalysed by BirA family transcriptional regulator, biotin operon repressor / biotin---[acetyl-CoA-carboxylase] ligase: birA (LMOSLCC5850_1966).
  Biotinyl-5'-AMP <=> Holo-[carboxylase]. Biotinyl-5'-AMP + Apo-[carboxylase] <=> AMP + Holo-[carboxylase] (R05145, EC 6.3.4.15). Catalysed by BirA family transcriptional regulator, biotin operon repressor / biotin---[acetyl-CoA-carboxylase] ligase: birA.
  Allantoate <=> (S)-Ureidoglycine. Allantoate + H2O <=> (S)-Ureidoglycine + Ammonia + CO2 (R02423, EC 3.5.3.9). Catalysed by allantoate deiminase: argE.
  HCO3- <=> CO2. HCO3- + H+ <=> CO2 + H2O (R10092, EC 4.2.1.1). Catalysed by carbonic anhydrase: cah (LMOSLCC5850_0811).
  Starch <=> Dextrin. Starch <=> Dextrin + Maltose (R02112, EC 3.2.1.133). Catalysed by cyclomaltodextrinase / maltogenic alpha-amylase / neopullulanase: LMOSLCC5850_2191.
  Cyclomaltodextrin <=> Maltodextrin. Cyclomaltodextrin + H2O <=> Maltodextrin (R03122, EC 3.2.1.54). Catalysed by cyclomaltodextrinase / maltogenic alpha-amylase / neopullulanase: LMOSLCC5850_2191.
  Maltodextrin <=> Maltose. Maltodextrin + H2O <=> Maltose (R11262, EC 3.2.1.133). Catalysed by cyclomaltodextrinase / maltogenic alpha-amylase / neopullulanase: LMOSLCC5850_2191.
  Maltose <=> D-Glucose. Maltose + H2O <=> 2 D-Glucose (R00028, EC 3.2.1.20). Catalysed by alpha-glucosidase: LMOSLCC5850_0177.
  Maltose <=> D-Glucose. Maltose + Orthophosphate <=> D-Glucose + beta-D-Glucose 1-phosphate (R01555, EC 2.4.1.8). Catalysed by maltose phosphorylase: LMOSLCC5850_2186.
  Tetrahydrobiopterin <=> 7,8-Dihydrobiopterin. Tetrahydrobiopterin + NADP+ <=> 7,8-Dihydrobiopterin + NADPH + H+ (R11765, EC 1.5.1.3). Catalysed by dihydrofolate reductase: folA.
  Naringenin <=> Naringenin 7-O-beta-D-glucoside. Naringenin 7-O-beta-D-glucoside + H2O <=> Naringenin + beta-D-Glucose (R13081, EC 3.2.1.21). Catalysed by beta-glucosidase: bglX-1, bglX-2; beta-glucosidase: LMOSLCC5850_0374.
  (S)-4-Hydroxymandelonitrile <=> Dhurrin. Dhurrin + H2O <=> (S)-4-Hydroxymandelonitrile + beta-D-Glucose (R10035, EC 3.2.1.21). Catalysed by beta-glucosidase: bglX-1, bglX-2; beta-glucosidase: LMOSLCC5850_0374.
  Reduced FMN <=> FMN. Reduced FMN + NADP+ <=> FMN + NADPH + H+ (R05706, EC 1.5.1.38, 1.5.1.39). Catalysed by FMN reductase: LMOSLCC5850_2355; FMN reductase (NADPH): nrfA (LMOSLCC5850_0939); FMN reductase [NAD(P)H]: LMOSLCC5850_2176.
  Molybdoenzyme molybdenum cofactor <=> Guanylyl molybdenum cofactor. Molybdoenzyme molybdenum cofactor + GTP <=> Guanylyl molybdenum cofactor + Diphosphate (R11581, EC 2.7.7.77). Catalysed by molybdenum cofactor guanylyltransferase: mobA (LMOSLCC5850_1044).
  Propanoate <=> Propanoyl-CoA. ATP + Propanoate + CoA <=> AMP + Diphosphate + Propanoyl-CoA (R00925, EC 6.2.1.1). Catalysed by acetyl-CoA synthetase: acsA.
  Propanoate <=> Propanoyl-CoA. Acetyl-CoA + Propanoate <=> Acetate + Propanoyl-CoA (R00928, EC 2.8.3.1). Catalysed by propionate CoA-transferase: pct.
  Propanoate <=> Propanoyl phosphate. ATP + Propanoate <=> ADP + Propanoyl phosphate (R01353, EC 2.7.2.1). Catalysed by acetate kinase: ackA-1, ackA-2.
  D-Tagatose 6-phosphate <=> D-Tagatose 1,6-bisphosphate. D-Tagatose 6-phosphate + ATP <=> D-Tagatose 1,6-bisphosphate + ADP (R03236, EC 2.7.1.11). Catalysed by 6-phosphofructokinase 1: pfk.
